ATP-driven transport in Burkholderia gladioli
Subsystem of Burkholderia.gladioli_13_model (LanCong07/maize), a genome-scale metabolic model of Burkholderia gladioli. It holds 9 reactions and 1 gene.
The model file names no subsystems; reactions are grouped by the subsystem or pathway that their identifiers have in BiGG, VMH, KEGG or MetaCyc, so a group may be only a fragment of its pathway.

1. L-arginine transport via ABC system, EC 3.6.3.21
   L-Arginine [extracellular space] + ATP [cytosol] + H2O [cytosol] → ADP [cytosol] + L-Arginine [cytosol] + H+ [cytosol] + Phosphate [cytosol]
   Genes: bin2_fa_53
   Rhea 29879, 29880; MetaNetX MNXR95952

2. L-asparagine transport via ABC system
   L-Asparagine [extracellular space] + ATP [cytosol] + H2O [cytosol] → ADP [cytosol] + L-Asparagine [cytosol] + H+ [cytosol] + Phosphate [cytosol]
   Genes: bin2_fa_53
   MetaNetX MNXR96065

3. Glycine transport via ABC system
   ATP [cytosol] + Glycine [extracellular space] + H2O [cytosol] → ADP [cytosol] + Glycine [cytosol] + H+ [cytosol] + Phosphate [cytosol]
   Genes: bin2_fa_53
   MetaNetX MNXR100367

4. L-lysine transport via ABC system, EC 3.6.3.21
   ATP [cytosol] + H2O [cytosol] + L-Lysine [extracellular space] → ADP [cytosol] + H+ [cytosol] + L-Lysine [cytosol] + Phosphate [cytosol]
   Genes: bin2_fa_53
   Rhea 29887, 29888; MetaNetX MNXR101265

5. PHEabc
   ATP [cytosol] + H2O [cytosol] + L-Phenylalanine [extracellular space] → ADP [cytosol] + H+ [cytosol] + L-Phenylalanine [cytosol] + Phosphate [cytosol]
   Genes: bin2_fa_53

6. L-serine transport via ABC system
   ATP [cytosol] + H2O [cytosol] + L-Serine [extracellular space] → ADP [cytosol] + H+ [cytosol] + Phosphate [cytosol] + L-Serine [cytosol]
   Genes: bin2_fa_53
   MetaNetX MNXR104351

7. L-threonine transport via ABC system
   ATP [cytosol] + H2O [cytosol] + L-Threonine [extracellular space] → ADP [cytosol] + H+ [cytosol] + Phosphate [cytosol] + L-Threonine [cytosol]
   Genes: bin2_fa_53
   MetaNetX MNXR104849

8. TRPabc
   ATP [cytosol] + H2O [cytosol] + L-Tryptophan [extracellular space] → ADP [cytosol] + H+ [cytosol] + Phosphate [cytosol] + L-Tryptophan [cytosol]
   Genes: bin2_fa_53

9. TYRabc
   ATP [cytosol] + H2O [cytosol] + L-Tyrosine [extracellular space] → ADP [cytosol] + H+ [cytosol] + Phosphate [cytosol] + L-Tyrosine [cytosol]
   Genes: bin2_fa_53